One subsystem of EcuniculiEcunIII-L (maureencarey/paradigm), a genome-scale metabolic model of an organism or community that the file does not name: 100 reactions and 6 genes.
The model file names no subsystems; reactions are grouped by the subsystem or pathway that their identifiers have in BiGG, VMH, KEGG or MetaCyc, so a group may be only a fragment of its pathway.

reaction | equation | compartment | EC | gene rule | PMID
Alcohol dehydrogenase  glycerol  NADP | D-Glyceraldehyde + H+ + NADPH -> Glycerol + NADP+ | cytosol | 1.1.1.2, 1.1.1.72, 1.1.1.21, 1.1.1.372 | M970_010810-t41_1-p1 | -
Glycerol dehydrogenase  NADP dependent | Glycerol + NADP+ -> Dihydroxyacetone + H+ + NADPH | cytosol | 1.1.1.156 | M970_010810-t41_1-p1 | -
Glycerol-3-phosphate: acyl-coa acyltransferase (16:0) | Glycerol 3-phosphate + Palmitoyl-CoA (n-C16:0CoA) -> 1-hexadecanoyl-sn-glycerol 3-phosphate + CoA | cytosol | 2.3.1.15 | M970_100210-t41_1-p1 | -
Acyl-CoA: diacylglycerol acyltransferase (18:0) | 1,2-Diacyl-sn-glycerol (1-hexadecanoyl,2-(11Z)-octadecenoyl, 16:0/18:1(11Z)) + Octadecanoyl-coa -> CoA + Triacylglycerol (16:0/18:1(11Z)/18:0) | cytosol | - | M970_100200-t41_1-p1 | -
Triacylglycerol acylhydrolase (16:0/18:1(11Z)/18:0) | H2O + Triacylglycerol (16:0/18:1(11Z)/18:0) -> 1,2-Diacyl-sn-glycerol (1-hexadecanoyl,2-(11Z)-octadecenoyl, 16:0/18:1(11Z)) + H+ + Octadecanoate (n-C18:0) | cytosol | - | M970_040230-t41_1-p1 | -
Acyl-CoA: diacylglycerol acyltransferase (18:1(11Z)) | 1,2-Diacyl-sn-glycerol (1-hexadecanoyl,2-(11Z)-octadecenoyl, 16:0/18:1(11Z)) + (11Z)-octadecenoyl-coa -> CoA + Triacylglycerol (16:0/18:1(11Z)/18:1(11Z)) | cytosol | - | M970_100200-t41_1-p1 | -
Triacylglycerol acylhydrolase (16:0/18:1(11Z)/18:1(11Z)) | H2O + Triacylglycerol (16:0/18:1(11Z)/18:1(11Z)) -> 1,2-Diacyl-sn-glycerol (1-hexadecanoyl,2-(11Z)-octadecenoyl, 16:0/18:1(11Z)) + H+ + Octadecenoate (n-C18:1) | cytosol | - | M970_040230-t41_1-p1 | -
Acyl-CoA: diacylglycerol acyltransferase (18:1(9Z)) | 1,2-Diacyl-sn-glycerol (1-hexadecanoyl,2-(11Z)-octadecenoyl, 16:0/18:1(11Z)) + (9Z)-octadecenoyl-coa -> CoA + Triacylglycerol (16:0/18:1(11Z)/18:1(9Z)) | cytosol | - | M970_100200-t41_1-p1 | -
Triacylglycerol acylhydrolase (16:0/18:1(11Z)/18:1(9Z)) | H2O + Triacylglycerol (16:0/18:1(11Z)/18:1(9Z)) -> 1,2-Diacyl-sn-glycerol (1-hexadecanoyl,2-(11Z)-octadecenoyl, 16:0/18:1(11Z)) + H+ + Octadecenoate (18:1(9Z)) | cytosol | - | M970_040230-t41_1-p1 | -
Acyl-CoA: diacylglycerol acyltransferase (18:3(5Z,9Z,12Z)) | 1,2-Diacyl-sn-glycerol (1-hexadecanoyl,2-(11Z)-octadecenoyl, 16:0/18:1(11Z)) + Pinolenyl-coa -> CoA + Triacylglycerol (16:0/18:1(11Z)/18:3(5Z,9Z,12Z)) | cytosol | - | M970_100200-t41_1-p1 | -
Triacylglycerol acylhydrolase (16:0/18:1(11Z)/18:3(5Z,9Z,12Z)) | H2O + Triacylglycerol (16:0/18:1(11Z)/18:3(5Z,9Z,12Z)) -> 1,2-Diacyl-sn-glycerol (1-hexadecanoyl,2-(11Z)-octadecenoyl, 16:0/18:1(11Z)) + H+ + Pinolenic acid (18:3(5Z,9Z,12Z)) | cytosol | - | M970_040230-t41_1-p1 | -
1,2-diacyl-sn-glycerol acylhydrolase (16:0/18:1(11Z)) | 1,2-Diacyl-sn-glycerol (1-hexadecanoyl,2-(11Z)-octadecenoyl, 16:0/18:1(11Z)) + H2O -> H+ + 1-monoacylglycerol (16:0) + Octadecenoate (n-C18:1) | cytosol | - | M970_040230-t41_1-p1 | -
Long-chain acyl-CoA synthetase (18:1(11Z)) | ATP + CoA + Octadecenoate (n-C18:1) -> AMP + (11Z)-octadecenoyl-coa + Diphosphate | cytosol | - | M970_100810-t41_1-p1 or M970_100830-t41_1-p1 | -
Acyl-CoA: diacylglycerol acyltransferase (18:1(11Z)) | 1,2-Diacyl-sn-glycerol (1-octadecanoyl,2-(9Z)-octadecenoyl, 18:0/18:1(9Z)) + (11Z)-octadecenoyl-coa -> CoA + Triacylglycerol (18:0/18:1(9Z)/18:1(11Z)) | cytosol | - | M970_100200-t41_1-p1 | -
Triacylglycerol acylhydrolase (18:0/18:1(9Z)/18:1(11Z)) | H2O + Triacylglycerol (18:0/18:1(9Z)/18:1(11Z)) -> 1,2-Diacyl-sn-glycerol (1-octadecanoyl,2-(9Z)-octadecenoyl, 18:0/18:1(9Z)) + H+ + Octadecenoate (n-C18:1) | cytosol | - | M970_040230-t41_1-p1 | -
Acyl-CoA: diacylglycerol acyltransferase (18:4(5Z,9Z,12Z,15Z)) | 1,2-Diacyl-sn-glycerol (1-octadecanoyl,2-(9Z)-octadecenoyl, 18:0/18:1(9Z)) + Coniferonyl-coa -> CoA + Triacylglycerol (18:0/18:1(9Z)/18:4(5Z,9Z,12Z,15Z)) | cytosol | - | M970_100200-t41_1-p1 | -
Triacylglycerol acylhydrolase (18:0/18:1(9Z)/18:4(5Z,9Z,12Z,15Z)) | H2O + Triacylglycerol (18:0/18:1(9Z)/18:4(5Z,9Z,12Z,15Z)) -> 1,2-Diacyl-sn-glycerol (1-octadecanoyl,2-(9Z)-octadecenoyl, 18:0/18:1(9Z)) + Coniferonic acid (18:4(5Z,9Z,12Z,15Z)) | cytosol | - | M970_040230-t41_1-p1 | -
1,2-diacyl-sn-glycerol acylhydrolase (18:0/18:1(9Z)) | 1,2-Diacyl-sn-glycerol (1-octadecanoyl,2-(9Z)-octadecenoyl, 18:0/18:1(9Z)) + H2O -> H+ + 1-monoacylglycerol (18:0) + Octadecenoate (18:1(9Z)) | cytosol | - | M970_040230-t41_1-p1 | -
Long-chain acyl-CoA synthetase (18:1(9Z)) | ATP + CoA + Octadecenoate (18:1(9Z)) -> AMP + (9Z)-octadecenoyl-coa + Diphosphate | cytosol | - | M970_100810-t41_1-p1 or M970_100830-t41_1-p1 | -
Acyl-CoA: diacylglycerol acyltransferase (18:1(9Z)) | 1,2-Diacyl-sn-glycerol (1-(11Z)-octadecenoyl,2-(9Z)-octadecenoyl, 18:1(11Z)/18:1(9Z)) + (9Z)-octadecenoyl-coa -> CoA + Triacylglycerol (18:1(11Z)/18:1(9Z)/18:1(9Z)) | cytosol | - | M970_100200-t41_1-p1 | -
Triacylglycerol acylhydrolase (18:1(11Z)/18:1(9Z)/18:1(9Z)) | H2O + Triacylglycerol (18:1(11Z)/18:1(9Z)/18:1(9Z)) -> 1,2-Diacyl-sn-glycerol (1-(11Z)-octadecenoyl,2-(9Z)-octadecenoyl, 18:1(11Z)/18:1(9Z)) + H+ + Octadecenoate (18:1(9Z)) | cytosol | - | M970_040230-t41_1-p1 | -
Acyl-CoA: diacylglycerol acyltransferase (18:1(11Z)) | 1,2-Diacyl-sn-glycerol (1-(11Z)-octadecenoyl,2-(9Z)-octadecenoyl, 18:1(11Z)/18:1(9Z)) + (11Z)-octadecenoyl-coa -> CoA + Triacylglycerol (18:1(11Z)/18:1(9Z)/18:1(11Z)) | cytosol | - | M970_100200-t41_1-p1 | -
Triacylglycerol acylhydrolase (18:1(11Z)/18:1(9Z)/18:1(11Z)) | H2O + Triacylglycerol (18:1(11Z)/18:1(9Z)/18:1(11Z)) -> 1,2-Diacyl-sn-glycerol (1-(11Z)-octadecenoyl,2-(9Z)-octadecenoyl, 18:1(11Z)/18:1(9Z)) + H+ + Octadecenoate (n-C18:1) | cytosol | - | M970_040230-t41_1-p1 | -
Acyl-CoA: diacylglycerol acyltransferase (18:4(5Z,9Z,12Z,15Z)) | 1,2-Diacyl-sn-glycerol (1-(11Z)-octadecenoyl,2-(9Z)-octadecenoyl, 18:1(11Z)/18:1(9Z)) + Coniferonyl-coa -> CoA + Triacylglycerol (18:1(11Z)/18:1(9Z)/18:4(5Z,9Z,12Z,15Z)) | cytosol | - | M970_100200-t41_1-p1 | -
Triacylglycerol acylhydrolase (18:1(11Z)/18:1(9Z)/18:4(5Z,9Z,12Z,15Z)) | H2O + Triacylglycerol (18:1(11Z)/18:1(9Z)/18:4(5Z,9Z,12Z,15Z)) -> 1,2-Diacyl-sn-glycerol (1-(11Z)-octadecenoyl,2-(9Z)-octadecenoyl, 18:1(11Z)/18:1(9Z)) + Coniferonic acid (18:4(5Z,9Z,12Z,15Z)) | cytosol | - | M970_040230-t41_1-p1 | -
Acyl-CoA: diacylglycerol acyltransferase (18:3(5Z,9Z,12Z)) | 1,2-Diacyl-sn-glycerol (1-(11Z)-octadecenoyl,2-(9Z)-octadecenoyl, 18:1(11Z)/18:1(9Z)) + Pinolenyl-coa -> CoA + Triacylglycerol (18:1(11Z)/18:1(9Z)/18:3(5Z,9Z,12Z)) | cytosol | - | M970_100200-t41_1-p1 | -
Triacylglycerol acylhydrolase (18:1(11Z)/18:1(9Z)/18:3(5Z,9Z,12Z)) | H2O + Triacylglycerol (18:1(11Z)/18:1(9Z)/18:3(5Z,9Z,12Z)) -> 1,2-Diacyl-sn-glycerol (1-(11Z)-octadecenoyl,2-(9Z)-octadecenoyl, 18:1(11Z)/18:1(9Z)) + H+ + Pinolenic acid (18:3(5Z,9Z,12Z)) | cytosol | - | M970_040230-t41_1-p1 | -
Acyl-CoA: diacylglycerol acyltransferase (16:0) | 1,2-Diacyl-sn-glycerol (1-(11Z)-octadecenoyl,2-(9Z)-octadecenoyl, 18:1(11Z)/18:1(9Z)) + Palmitoyl-CoA (n-C16:0CoA) -> CoA + Triacylglycerol (18:1(11Z)/18:1(9Z)/16:0) | cytosol | - | M970_100200-t41_1-p1 | -
Triacylglycerol acylhydrolase (18:1(11Z)/18:1(9Z)/16:0) | H2O + Triacylglycerol (18:1(11Z)/18:1(9Z)/16:0) -> 1,2-Diacyl-sn-glycerol (1-(11Z)-octadecenoyl,2-(9Z)-octadecenoyl, 18:1(11Z)/18:1(9Z)) + H+ + Hexadecanoate (n-C16:0) | cytosol | - | M970_040230-t41_1-p1 | -
Acyl-CoA: diacylglycerol acyltransferase (18:0) | 1,2-Diacyl-sn-glycerol (1-(11Z)-octadecenoyl,2-(9Z)-octadecenoyl, 18:1(11Z)/18:1(9Z)) + Octadecanoyl-coa -> CoA + Triacylglycerol (18:1(11Z)/18:1(9Z)/18:0) | cytosol | - | M970_100200-t41_1-p1 | -
Triacylglycerol acylhydrolase (18:1(11Z)/18:1(9Z)/18:0) | H2O + Triacylglycerol (18:1(11Z)/18:1(9Z)/18:0) -> 1,2-Diacyl-sn-glycerol (1-(11Z)-octadecenoyl,2-(9Z)-octadecenoyl, 18:1(11Z)/18:1(9Z)) + H+ + Octadecanoate (n-C18:0) | cytosol | - | M970_040230-t41_1-p1 | -
1,2-diacyl-sn-glycerol acylhydrolase (18:1(11Z)/18:1(9Z)) | 1,2-Diacyl-sn-glycerol (1-(11Z)-octadecenoyl,2-(9Z)-octadecenoyl, 18:1(11Z)/18:1(9Z)) + H2O -> H+ + 1-monoacylglycerol (18:1(11Z)) + Octadecenoate (18:1(9Z)) | cytosol | - | M970_040230-t41_1-p1 | -
Long-chain acyl-CoA synthetase (18:0) | ATP + CoA + Octadecanoate (n-C18:0) -> AMP + Octadecanoyl-coa + Diphosphate | cytosol | - | M970_100810-t41_1-p1 or M970_100830-t41_1-p1 | -
Acyl-CoA: diacylglycerol acyltransferase (18:0) | 1,2-Diacyl-sn-glycerol (1-hexadecanoyl,2-(9Z)-octadecenoyl, 16:0/18:1(9Z)) + Octadecanoyl-coa -> CoA + Triacylglycerol (16:0/18:1(9Z)/18:0) | cytosol | - | M970_100200-t41_1-p1 | -
Triacylglycerol acylhydrolase (16:0/18:1(9Z)/18:0) | H2O + Triacylglycerol (16:0/18:1(9Z)/18:0) -> 1,2-Diacyl-sn-glycerol (1-hexadecanoyl,2-(9Z)-octadecenoyl, 16:0/18:1(9Z)) + H+ + Octadecanoate (n-C18:0) | cytosol | - | M970_040230-t41_1-p1 | -
Acyl-CoA: diacylglycerol acyltransferase (18:1(11Z)) | 1,2-Diacyl-sn-glycerol (1-hexadecanoyl,2-(9Z)-octadecenoyl, 16:0/18:1(9Z)) + (11Z)-octadecenoyl-coa -> CoA + Triacylglycerol (16:0/18:1(9Z)/18:1(11Z)) | cytosol | - | M970_100200-t41_1-p1 | -
Triacylglycerol acylhydrolase (16:0/18:1(9Z)/18:1(11Z)) | H2O + Triacylglycerol (16:0/18:1(9Z)/18:1(11Z)) -> 1,2-Diacyl-sn-glycerol (1-hexadecanoyl,2-(9Z)-octadecenoyl, 16:0/18:1(9Z)) + H+ + Octadecenoate (n-C18:1) | cytosol | - | M970_040230-t41_1-p1 | -
Acyl-CoA: diacylglycerol acyltransferase (18:1(9Z)) | 1,2-Diacyl-sn-glycerol (1-hexadecanoyl,2-(9Z)-octadecenoyl, 16:0/18:1(9Z)) + (9Z)-octadecenoyl-coa -> CoA + Triacylglycerol (16:0/18:1(9Z)/18:1(9Z)) | cytosol | - | M970_100200-t41_1-p1 | -
Triacylglycerol acylhydrolase (16:0/18:1(9Z)/18:1(9Z)) | H2O + Triacylglycerol (16:0/18:1(9Z)/18:1(9Z)) -> 1,2-Diacyl-sn-glycerol (1-hexadecanoyl,2-(9Z)-octadecenoyl, 16:0/18:1(9Z)) + H+ + Octadecenoate (18:1(9Z)) | cytosol | - | M970_040230-t41_1-p1 | -
Acyl-CoA: diacylglycerol acyltransferase (18:3(5Z,9Z,12Z)) | 1,2-Diacyl-sn-glycerol (1-hexadecanoyl,2-(9Z)-octadecenoyl, 16:0/18:1(9Z)) + Pinolenyl-coa -> CoA + Triacylglycerol (16:0/18:1(9Z)/18:3(5Z,9Z,12Z)) | cytosol | - | M970_100200-t41_1-p1 | -
Triacylglycerol acylhydrolase (16:0/18:1(9Z)/18:3(5Z,9Z,12Z)) | H2O + Triacylglycerol (16:0/18:1(9Z)/18:3(5Z,9Z,12Z)) -> 1,2-Diacyl-sn-glycerol (1-hexadecanoyl,2-(9Z)-octadecenoyl, 16:0/18:1(9Z)) + H+ + Pinolenic acid (18:3(5Z,9Z,12Z)) | cytosol | - | M970_040230-t41_1-p1 | -
Acyl-CoA: diacylglycerol acyltransferase (18:4(5Z,9Z,12Z,15Z)) | 1,2-Diacyl-sn-glycerol (1-hexadecanoyl,2-(9Z)-octadecenoyl, 16:0/18:1(9Z)) + Coniferonyl-coa -> CoA + Triacylglycerol (16:0/18:1(9Z)/18:4(5Z,9Z,12Z,15Z)) | cytosol | - | M970_100200-t41_1-p1 | -
Triacylglycerol acylhydrolase (16:0/18:1(9Z)/18:4(5Z,9Z,12Z,15Z)) | H2O + Triacylglycerol (16:0/18:1(9Z)/18:4(5Z,9Z,12Z,15Z)) -> 1,2-Diacyl-sn-glycerol (1-hexadecanoyl,2-(9Z)-octadecenoyl, 16:0/18:1(9Z)) + Coniferonic acid (18:4(5Z,9Z,12Z,15Z)) | cytosol | - | M970_040230-t41_1-p1 | -
Acyl-CoA: diacylglycerol acyltransferase (16:0) | 1,2-Diacyl-sn-glycerol (1-hexadecanoyl,2-(9Z)-octadecenoyl, 16:0/18:1(9Z)) + Palmitoyl-CoA (n-C16:0CoA) -> CoA + Triacylglycerol (16:0/18:1(9Z)/16:0) | cytosol | - | M970_100200-t41_1-p1 | -
Triacylglycerol acylhydrolase (16:0/18:1(9Z)/16:0) | H2O + Triacylglycerol (16:0/18:1(9Z)/16:0) -> 1,2-Diacyl-sn-glycerol (1-hexadecanoyl,2-(9Z)-octadecenoyl, 16:0/18:1(9Z)) + H+ + Hexadecanoate (n-C16:0) | cytosol | - | M970_040230-t41_1-p1 | -
1,2-diacyl-sn-glycerol acylhydrolase (16:0/18:1(9Z)) | 1,2-Diacyl-sn-glycerol (1-hexadecanoyl,2-(9Z)-octadecenoyl, 16:0/18:1(9Z)) + H2O -> H+ + 1-monoacylglycerol (16:0) + Octadecenoate (18:1(9Z)) | cytosol | - | M970_040230-t41_1-p1 | -
Glycerol-3-phosphate: acyl-coa acyltransferase (18:0) | Glycerol 3-phosphate + Octadecanoyl-coa -> 1-octadecanoyl-sn-glycerol 3-phosphate + CoA | cytosol | - | M970_100210-t41_1-p1 | -
Acyl-CoA: diacylglycerol acyltransferase (18:0) | 1,2-Diacyl-sn-glycerol (1,2-di-(9Z)-octadecenoyl, 18:1(9Z)/18:1(9Z)) + Octadecanoyl-coa -> CoA + Triacylglycerol (18:1(9Z)/18:1(9Z)/18:0) | cytosol | - | M970_100200-t41_1-p1 | -
Triacylglycerol acylhydrolase (18:1(9Z)/18:1(9Z)/18:0) | H2O + Triacylglycerol (18:1(9Z)/18:1(9Z)/18:0) -> 1,2-Diacyl-sn-glycerol (1,2-di-(9Z)-octadecenoyl, 18:1(9Z)/18:1(9Z)) + H+ + Octadecanoate (n-C18:0) | cytosol | - | M970_040230-t41_1-p1 | -
Acyl-CoA: diacylglycerol acyltransferase (18:1(11Z)) | 1,2-Diacyl-sn-glycerol (1,2-di-(9Z)-octadecenoyl, 18:1(9Z)/18:1(9Z)) + (11Z)-octadecenoyl-coa -> CoA + Triacylglycerol (18:1(9Z)/18:1(9Z)/18:1(11Z)) | cytosol | - | M970_100200-t41_1-p1 | -
Triacylglycerol acylhydrolase (18:1(9Z)/18:1(9Z)/18:1(11Z)) | H2O + Triacylglycerol (18:1(9Z)/18:1(9Z)/18:1(11Z)) -> 1,2-Diacyl-sn-glycerol (1,2-di-(9Z)-octadecenoyl, 18:1(9Z)/18:1(9Z)) + H+ + Octadecenoate (n-C18:1) | cytosol | - | M970_040230-t41_1-p1 | -
Acyl-CoA: diacylglycerol acyltransferase (18:1(9Z)) | 1,2-Diacyl-sn-glycerol (1,2-di-(9Z)-octadecenoyl, 18:1(9Z)/18:1(9Z)) + (9Z)-octadecenoyl-coa -> CoA + Triacylglycerol (18:1(9Z)/18:1(9Z)/18:1(9Z)) | cytosol | - | M970_100200-t41_1-p1 | -
Triacylglycerol acylhydrolase (18:1(9Z)/18:1(9Z)/18:1(9Z)) | H2O + Triacylglycerol (18:1(9Z)/18:1(9Z)/18:1(9Z)) -> 1,2-Diacyl-sn-glycerol (1,2-di-(9Z)-octadecenoyl, 18:1(9Z)/18:1(9Z)) + H+ + Octadecenoate (18:1(9Z)) | cytosol | - | M970_040230-t41_1-p1 | -
Acyl-CoA: diacylglycerol acyltransferase (18:3(5Z,9Z,12Z)) | 1,2-Diacyl-sn-glycerol (1,2-di-(9Z)-octadecenoyl, 18:1(9Z)/18:1(9Z)) + Pinolenyl-coa -> CoA + Triacylglycerol (18:1(9Z)/18:1(9Z)/18:3(5Z,9Z,12Z)) | cytosol | - | M970_100200-t41_1-p1 | -
Triacylglycerol acylhydrolase (18:1(9Z)/18:1(9Z)/18:3(5Z,9Z,12Z)) | H2O + Triacylglycerol (18:1(9Z)/18:1(9Z)/18:3(5Z,9Z,12Z)) -> 1,2-Diacyl-sn-glycerol (1,2-di-(9Z)-octadecenoyl, 18:1(9Z)/18:1(9Z)) + H+ + Pinolenic acid (18:3(5Z,9Z,12Z)) | cytosol | - | M970_040230-t41_1-p1 | -
Acyl-CoA: diacylglycerol acyltransferase (16:0) | 1,2-Diacyl-sn-glycerol (1,2-di-(9Z)-octadecenoyl, 18:1(9Z)/18:1(9Z)) + Palmitoyl-CoA (n-C16:0CoA) -> CoA + Triacylglycerol (18:1(9Z)/18:1(9Z)/16:0) | cytosol | - | M970_100200-t41_1-p1 | -
Triacylglycerol acylhydrolase (18:1(9Z)/18:1(9Z)/16:0) | H2O + Triacylglycerol (18:1(9Z)/18:1(9Z)/16:0) -> 1,2-Diacyl-sn-glycerol (1,2-di-(9Z)-octadecenoyl, 18:1(9Z)/18:1(9Z)) + H+ + Hexadecanoate (n-C16:0) | cytosol | - | M970_040230-t41_1-p1 | -
Acyl-CoA: diacylglycerol acyltransferase (18:4(5Z,9Z,12Z,15Z)) | 1,2-Diacyl-sn-glycerol (1,2-di-(9Z)-octadecenoyl, 18:1(9Z)/18:1(9Z)) + Coniferonyl-coa -> CoA + Triacylglycerol (18:1(9Z)/18:1(9Z)/18:4(5Z,9Z,12Z,15Z)) | cytosol | - | M970_100200-t41_1-p1 | -
Triacylglycerol acylhydrolase (18:1(9Z)/18:1(9Z)/18:4(5Z,9Z,12Z,15Z)) | H2O + Triacylglycerol (18:1(9Z)/18:1(9Z)/18:4(5Z,9Z,12Z,15Z)) -> 1,2-Diacyl-sn-glycerol (1,2-di-(9Z)-octadecenoyl, 18:1(9Z)/18:1(9Z)) + Coniferonic acid (18:4(5Z,9Z,12Z,15Z)) | cytosol | - | M970_040230-t41_1-p1 | -
1,2-diacyl-sn-glycerol acylhydrolase (18:1(9Z)/18:1(9Z)) | 1,2-Diacyl-sn-glycerol (1,2-di-(9Z)-octadecenoyl, 18:1(9Z)/18:1(9Z)) + H2O -> H+ + 1-monoacylglycerol (18:1(9Z)) + Octadecenoate (18:1(9Z)) | cytosol | - | M970_040230-t41_1-p1 | -
Acyl-CoA: diacylglycerol acyltransferase (18:0) | 1,2-Diacyl-sn-glycerol (1,2-di-(11Z)-octadecenoyl, 18:1(11Z)/18:1(11Z)) + Octadecanoyl-coa -> CoA + Triacylglycerol (18:1(11Z)/18:1(11Z)/18:0) | cytosol | - | M970_100200-t41_1-p1 | -
Triacylglycerol acylhydrolase (18:1(11Z)/18:1(11Z)/18:0) | H2O + Triacylglycerol (18:1(11Z)/18:1(11Z)/18:0) -> 1,2-Diacyl-sn-glycerol (1,2-di-(11Z)-octadecenoyl, 18:1(11Z)/18:1(11Z)) + H+ + Octadecanoate (n-C18:0) | cytosol | - | M970_040230-t41_1-p1 | -
Acyl-CoA: diacylglycerol acyltransferase (16:0) | 1,2-Diacyl-sn-glycerol (1,2-di-(11Z)-octadecenoyl, 18:1(11Z)/18:1(11Z)) + Palmitoyl-CoA (n-C16:0CoA) -> CoA + Triacylglycerol (18:1(11Z)/18:1(11Z)/16:0) | cytosol | - | M970_100200-t41_1-p1 | -
Triacylglycerol acylhydrolase (18:1(11Z)/18:1(11Z)/16:0) | H2O + Triacylglycerol (18:1(11Z)/18:1(11Z)/16:0) -> 1,2-Diacyl-sn-glycerol (1,2-di-(11Z)-octadecenoyl, 18:1(11Z)/18:1(11Z)) + H+ + Hexadecanoate (n-C16:0) | cytosol | - | M970_040230-t41_1-p1 | -
1,2-diacyl-sn-glycerol acylhydrolase (18:1(11Z)/18:1(11Z)) | 1,2-Diacyl-sn-glycerol (1,2-di-(11Z)-octadecenoyl, 18:1(11Z)/18:1(11Z)) + H2O -> H+ + 1-monoacylglycerol (18:1(11Z)) + Octadecenoate (n-C18:1) | cytosol | - | M970_040230-t41_1-p1 | -
Acyl-CoA: diacylglycerol acyltransferase (18:1(9Z)) | 1,2-Diacyl-sn-glycerol (1,2-di-(11Z)-octadecenoyl, 18:1(11Z)/18:1(11Z)) + (9Z)-octadecenoyl-coa -> CoA + Triacylglycerol (18:1(11Z)/18:1(11Z)/18:1(9Z)) | cytosol | - | M970_100200-t41_1-p1 | -
Triacylglycerol acylhydrolase (18:1(11Z)/18:1(11Z)/18:1(9Z)) | H2O + Triacylglycerol (18:1(11Z)/18:1(11Z)/18:1(9Z)) -> 1,2-Diacyl-sn-glycerol (1,2-di-(11Z)-octadecenoyl, 18:1(11Z)/18:1(11Z)) + H+ + Octadecenoate (18:1(9Z)) | cytosol | - | M970_040230-t41_1-p1 | -
Acyl-CoA: diacylglycerol acyltransferase (18:4(5Z,9Z,12Z,15Z)) | 1,2-Diacyl-sn-glycerol (1,2-di-(11Z)-octadecenoyl, 18:1(11Z)/18:1(11Z)) + Coniferonyl-coa -> CoA + Triacylglycerol (18:1(11Z)/18:1(11Z)/18:4(5Z,9Z,12Z,15Z)) | cytosol | - | M970_100200-t41_1-p1 | -
Triacylglycerol acylhydrolase (18:1(11Z)/18:1(11Z)/18:4(5Z,9Z,12Z,15Z)) | H2O + Triacylglycerol (18:1(11Z)/18:1(11Z)/18:4(5Z,9Z,12Z,15Z)) -> 1,2-Diacyl-sn-glycerol (1,2-di-(11Z)-octadecenoyl, 18:1(11Z)/18:1(11Z)) + Coniferonic acid (18:4(5Z,9Z,12Z,15Z)) | cytosol | - | M970_040230-t41_1-p1 | -
Acyl-CoA: diacylglycerol acyltransferase (18:1(11Z)) | 1,2-Diacyl-sn-glycerol (1,2-di-(11Z)-octadecenoyl, 18:1(11Z)/18:1(11Z)) + (11Z)-octadecenoyl-coa -> CoA + Triacylglycerol (18:1(11Z)/18:1(11Z)/18:1(11Z)) | cytosol | - | M970_100200-t41_1-p1 | -
Triacylglycerol acylhydrolase (18:1(11Z)/18:1(11Z)/18:1(11Z)) | H2O + Triacylglycerol (18:1(11Z)/18:1(11Z)/18:1(11Z)) -> 1,2-Diacyl-sn-glycerol (1,2-di-(11Z)-octadecenoyl, 18:1(11Z)/18:1(11Z)) + H+ + Octadecenoate (n-C18:1) | cytosol | - | M970_040230-t41_1-p1 | -
Acyl-CoA: diacylglycerol acyltransferase (18:3(5Z,9Z,12Z)) | 1,2-Diacyl-sn-glycerol (1,2-di-(11Z)-octadecenoyl, 18:1(11Z)/18:1(11Z)) + Pinolenyl-coa -> CoA + Triacylglycerol (18:1(11Z)/18:1(11Z)/18:3(5Z,9Z,12Z)) | cytosol | - | M970_100200-t41_1-p1 | -
Triacylglycerol acylhydrolase (18:1(11Z)/18:1(11Z)/18:3(5Z,9Z,12Z)) | H2O + Triacylglycerol (18:1(11Z)/18:1(11Z)/18:3(5Z,9Z,12Z)) -> 1,2-Diacyl-sn-glycerol (1,2-di-(11Z)-octadecenoyl, 18:1(11Z)/18:1(11Z)) + H+ + Pinolenic acid (18:3(5Z,9Z,12Z)) | cytosol | - | M970_040230-t41_1-p1 | -
Acyl-CoA: diacylglycerol acyltransferase (18:0) | 1,2-Diacyl-sn-glycerol (1-(9Z)-octadecenoyl,2-(11Z)-octadecenoyl, 18:1(9Z)/18:1(11Z)) + Octadecanoyl-coa -> CoA + Triacylglycerol (18:1(9Z)/18:1(11Z)/18:0) | cytosol | - | M970_100200-t41_1-p1 | -
Triacylglycerol acylhydrolase (18:1(9Z)/18:1(11Z)/18:0) | H2O + Triacylglycerol (18:1(9Z)/18:1(11Z)/18:0) -> 1,2-Diacyl-sn-glycerol (1-(9Z)-octadecenoyl,2-(11Z)-octadecenoyl, 18:1(9Z)/18:1(11Z)) + H+ + Octadecanoate (n-C18:0) | cytosol | - | M970_040230-t41_1-p1 | -
Acyl-CoA: diacylglycerol acyltransferase (18:4(5Z,9Z,12Z,15Z)) | 1,2-Diacyl-sn-glycerol (1-(9Z)-octadecenoyl,2-(11Z)-octadecenoyl, 18:1(9Z)/18:1(11Z)) + Coniferonyl-coa -> CoA + Triacylglycerol (18:1(9Z)/18:1(11Z)/18:4(5Z,9Z,12Z,15Z)) | cytosol | - | M970_100200-t41_1-p1 | -
Triacylglycerol acylhydrolase (18:1(9Z)/18:1(11Z)/18:4(5Z,9Z,12Z,15Z)) | H2O + Triacylglycerol (18:1(9Z)/18:1(11Z)/18:4(5Z,9Z,12Z,15Z)) -> 1,2-Diacyl-sn-glycerol (1-(9Z)-octadecenoyl,2-(11Z)-octadecenoyl, 18:1(9Z)/18:1(11Z)) + Coniferonic acid (18:4(5Z,9Z,12Z,15Z)) | cytosol | - | M970_040230-t41_1-p1 | -
Acyl-CoA: diacylglycerol acyltransferase (18:1(9Z)) | 1,2-Diacyl-sn-glycerol (1-(9Z)-octadecenoyl,2-(11Z)-octadecenoyl, 18:1(9Z)/18:1(11Z)) + (9Z)-octadecenoyl-coa -> CoA + Triacylglycerol (18:1(9Z)/18:1(11Z)/18:1(9Z)) | cytosol | - | M970_100200-t41_1-p1 | -
Triacylglycerol acylhydrolase (18:1(9Z)/18:1(11Z)/18:1(9Z)) | H2O + Triacylglycerol (18:1(9Z)/18:1(11Z)/18:1(9Z)) -> 1,2-Diacyl-sn-glycerol (1-(9Z)-octadecenoyl,2-(11Z)-octadecenoyl, 18:1(9Z)/18:1(11Z)) + H+ + Octadecenoate (18:1(9Z)) | cytosol | - | M970_040230-t41_1-p1 | -
Acyl-CoA: diacylglycerol acyltransferase (18:3(5Z,9Z,12Z)) | 1,2-Diacyl-sn-glycerol (1-(9Z)-octadecenoyl,2-(11Z)-octadecenoyl, 18:1(9Z)/18:1(11Z)) + Pinolenyl-coa -> CoA + Triacylglycerol (18:1(9Z)/18:1(11Z)/18:3(5Z,9Z,12Z)) | cytosol | - | M970_100200-t41_1-p1 | -
Triacylglycerol acylhydrolase (18:1(9Z)/18:1(11Z)/18:3(5Z,9Z,12Z)) | H2O + Triacylglycerol (18:1(9Z)/18:1(11Z)/18:3(5Z,9Z,12Z)) -> 1,2-Diacyl-sn-glycerol (1-(9Z)-octadecenoyl,2-(11Z)-octadecenoyl, 18:1(9Z)/18:1(11Z)) + H+ + Pinolenic acid (18:3(5Z,9Z,12Z)) | cytosol | - | M970_040230-t41_1-p1 | -
1,2-diacyl-sn-glycerol acylhydrolase (18:1(9Z)/18:1(11Z)) | 1,2-Diacyl-sn-glycerol (1-(9Z)-octadecenoyl,2-(11Z)-octadecenoyl, 18:1(9Z)/18:1(11Z)) + H2O -> H+ + 1-monoacylglycerol (18:1(9Z)) + Octadecenoate (n-C18:1) | cytosol | - | M970_040230-t41_1-p1 | -
Acyl-CoA: diacylglycerol acyltransferase (16:0) | 1,2-Diacyl-sn-glycerol (1-(9Z)-octadecenoyl,2-(11Z)-octadecenoyl, 18:1(9Z)/18:1(11Z)) + Palmitoyl-CoA (n-C16:0CoA) -> CoA + Triacylglycerol (18:1(9Z)/18:1(11Z)/16:0) | cytosol | - | M970_100200-t41_1-p1 | -
Triacylglycerol acylhydrolase (18:1(9Z)/18:1(11Z)/16:0) | H2O + Triacylglycerol (18:1(9Z)/18:1(11Z)/16:0) -> 1,2-Diacyl-sn-glycerol (1-(9Z)-octadecenoyl,2-(11Z)-octadecenoyl, 18:1(9Z)/18:1(11Z)) + H+ + Hexadecanoate (n-C16:0) | cytosol | - | M970_040230-t41_1-p1 | -
Acyl-CoA: diacylglycerol acyltransferase (18:1(11Z)) | 1,2-Diacyl-sn-glycerol (1-(9Z)-octadecenoyl,2-(11Z)-octadecenoyl, 18:1(9Z)/18:1(11Z)) + (11Z)-octadecenoyl-coa -> CoA + Triacylglycerol (18:1(9Z)/18:1(11Z)/18:1(11Z)) | cytosol | - | M970_100200-t41_1-p1 | -
Triacylglycerol acylhydrolase (18:1(9Z)/18:1(11Z)/18:1(11Z)) | H2O + Triacylglycerol (18:1(9Z)/18:1(11Z)/18:1(11Z)) -> 1,2-Diacyl-sn-glycerol (1-(9Z)-octadecenoyl,2-(11Z)-octadecenoyl, 18:1(9Z)/18:1(11Z)) + H+ + Octadecenoate (n-C18:1) | cytosol | - | M970_040230-t41_1-p1 | -
Acyl-CoA: diacylglycerol acyltransferase (18:0) | 1,2-Diacyl-sn-glycerol (1-octadecanoyl,2-(9Z)-octadecenoyl, 18:0/18:1(9Z)) + Octadecanoyl-coa -> CoA + Triacylglycerol (18:0/18:1(9Z)/18:0) | cytosol | - | M970_100200-t41_1-p1 | -
Triacylglycerol acylhydrolase (18:0/18:1(9Z)/18:0) | H2O + Triacylglycerol (18:0/18:1(9Z)/18:0) -> 1,2-Diacyl-sn-glycerol (1-octadecanoyl,2-(9Z)-octadecenoyl, 18:0/18:1(9Z)) + H+ + Octadecanoate (n-C18:0) | cytosol | - | M970_040230-t41_1-p1 | -
Acyl-CoA: diacylglycerol acyltransferase (16:0) | 1,2-Diacyl-sn-glycerol (1-octadecanoyl,2-(9Z)-octadecenoyl, 18:0/18:1(9Z)) + Palmitoyl-CoA (n-C16:0CoA) -> CoA + Triacylglycerol (18:0/18:1(9Z)/16:0) | cytosol | - | M970_100200-t41_1-p1 | -
Triacylglycerol acylhydrolase (18:0/18:1(9Z)/16:0) | H2O + Triacylglycerol (18:0/18:1(9Z)/16:0) -> 1,2-Diacyl-sn-glycerol (1-octadecanoyl,2-(9Z)-octadecenoyl, 18:0/18:1(9Z)) + H+ + Hexadecanoate (n-C16:0) | cytosol | - | M970_040230-t41_1-p1 | -
Acyl-CoA: diacylglycerol acyltransferase (18:1(9Z)) | 1,2-Diacyl-sn-glycerol (1-octadecanoyl,2-(9Z)-octadecenoyl, 18:0/18:1(9Z)) + (9Z)-octadecenoyl-coa -> CoA + Triacylglycerol (18:0/18:1(9Z)/18:1(9Z)) | cytosol | - | M970_100200-t41_1-p1 | -
Triacylglycerol acylhydrolase (18:0/18:1(9Z)/18:1(9Z)) | H2O + Triacylglycerol (18:0/18:1(9Z)/18:1(9Z)) -> 1,2-Diacyl-sn-glycerol (1-octadecanoyl,2-(9Z)-octadecenoyl, 18:0/18:1(9Z)) + H+ + Octadecenoate (18:1(9Z)) | cytosol | - | M970_040230-t41_1-p1 | -
Acyl-CoA: diacylglycerol acyltransferase (18:3(5Z,9Z,12Z)) | 1,2-Diacyl-sn-glycerol (1-octadecanoyl,2-(9Z)-octadecenoyl, 18:0/18:1(9Z)) + Pinolenyl-coa -> CoA + Triacylglycerol (18:0/18:1(9Z)/18:3(5Z,9Z,12Z)) | cytosol | - | M970_100200-t41_1-p1 | -
Triacylglycerol acylhydrolase (18:0/18:1(9Z)/18:3(5Z,9Z,12Z)) | H2O + Triacylglycerol (18:0/18:1(9Z)/18:3(5Z,9Z,12Z)) -> 1,2-Diacyl-sn-glycerol (1-octadecanoyl,2-(9Z)-octadecenoyl, 18:0/18:1(9Z)) + H+ + Pinolenic acid (18:3(5Z,9Z,12Z)) | cytosol | - | M970_040230-t41_1-p1 | -
Glycerol-3-phosphate: acyl-coa acyltransferase (18:1(9Z)) | Glycerol 3-phosphate + (9Z)-octadecenoyl-coa -> 1-octadec-9-enoyl-sn-glycerol 3-phosphate + CoA | cytosol | - | M970_100210-t41_1-p1 | -
Glycerol-3-phosphate: acyl-coa acyltransferase (18:1(11Z)) | Glycerol 3-phosphate + (11Z)-octadecenoyl-coa -> 1-octadec-11-enoyl-sn-glycerol 3-phosphate + CoA | cytosol | - | M970_100210-t41_1-p1 | -
Acyl-CoA: diacylglycerol acyltransferase (18:4(5Z,9Z,12Z,15Z)) | 1,2-Diacyl-sn-glycerol (1-hexadecanoyl,2-(11Z)-octadecenoyl, 16:0/18:1(11Z)) + Coniferonyl-coa -> CoA + Triacylglycerol (16:0/18:1(11Z)/18:4(5Z,9Z,12Z,15Z)) | cytosol | - | M970_100200-t41_1-p1 | -
Triacylglycerol acylhydrolase (16:0/18:1(11Z)/18:4(5Z,9Z,12Z,15Z)) | H2O + Triacylglycerol (16:0/18:1(11Z)/18:4(5Z,9Z,12Z,15Z)) -> 1,2-Diacyl-sn-glycerol (1-hexadecanoyl,2-(11Z)-octadecenoyl, 16:0/18:1(11Z)) + Coniferonic acid (18:4(5Z,9Z,12Z,15Z)) | cytosol | - | M970_040230-t41_1-p1 | -
Acyl-CoA: diacylglycerol acyltransferase (16:0) | 1,2-Diacyl-sn-glycerol (1-hexadecanoyl,2-(11Z)-octadecenoyl, 16:0/18:1(11Z)) + Palmitoyl-CoA (n-C16:0CoA) -> CoA + Triacylglycerol (16:0/18:1(11Z)/16:0) | cytosol | - | M970_100200-t41_1-p1 | -
Triacylglycerol acylhydrolase (16:0/18:1(11Z)/16:0) | H2O + Triacylglycerol (16:0/18:1(11Z)/16:0) -> 1,2-Diacyl-sn-glycerol (1-hexadecanoyl,2-(11Z)-octadecenoyl, 16:0/18:1(11Z)) + H+ + Hexadecanoate (n-C16:0) | cytosol | - | M970_040230-t41_1-p1 | -

Subsystem: Glycerolipid metabolism